C3R12 (sirno/niche_expansion_data): Glycerolipid metabolism
Organism: an organism or community that the file does not name
3 reactions and 4 genes.
The model file names no subsystems; reactions are grouped by the subsystem or pathway that their identifiers have in BiGG, VMH, KEGG or MetaCyc, so a group may be only a fragment of its pathway.

1. Alcohol dehydrogenase  glycerol  NADP, EC 1.1.1.72
   D-Glyceraldehyde + H+ + NADPH -> Glycerol + NADP+  (cytosol)
   Genes: SEED_fig_6666666_304729_peg_46

2. Dihydroxyacetone kinase, EC 2.7.1.29
   ATP + Dihydroxyacetone -> ADP + Dihydroxyacetone phosphate + H+  (cytosol)
   Genes: SEED_fig_6666666_304729_peg_2611

3. D-Glyceraldehyde dehydrogenase, EC 1.2.1.3
   D-Glyceraldehyde + H2O + NAD+ -> (R)-Glycerate + 2 H+ + NADH  (cytosol)
   Genes: SEED_fig_6666666_304729_peg_1278 or SEED_fig_6666666_304729_peg_1955

Genes: SEED_fig_6666666_304729_peg_46, SEED_fig_6666666_304729_peg_2611, SEED_fig_6666666_304729_peg_1278, SEED_fig_6666666_304729_peg_1955